One subsystem of SRR9220386.asm1 (Gibbons-Lab/2021_microbiome_course_data), a genome-scale metabolic model of an organism or community that the file does not name: 7 reactions and 7 genes.
The model file names no subsystems; reactions are grouped by the subsystem or pathway that their identifiers have in BiGG, VMH, KEGG or MetaCyc, so a group may be only a fragment of its pathway.

- 2-Oxoglutarate + Coenzyme A + Nicotinamide adenine dinucleotide => CO2 + Nicotinamide adenine dinucleotide - reduced + Succinyl-CoA in the cytosol. 2-Oxogluterate dehydrogenase (EC 1.2.1.52, 1.2.4.2, 1.8.1.4, 2.3.1.61), encoded by k141_61_49 or k141_61_50 or (k141_20_8 and k141_61_50) or (k141_61_49 and k141_61_50).
- Flavin adenine dinucleotide reduced + Fumarate => Flavin adenine dinucleotide oxidized + Succinate in the cytosol. FRD (EC 1.3.5.1), encoded by k141_22_58.
- Fumarate + Menaquinol 8 => Menaquinone 8 + Succinate in the cytosol. Fumarate reductase, encoded by k141_22_58.
- 2-Demethylmenaquinol 8 + Fumarate => 2-Demethylmenaquinone 8 + Succinate in the cytosol. Fumarate reductase (EC 1.3.99.1), encoded by k141_22_58.
- L-Malate + Nicotinamide adenine dinucleotide <=> H+ + Nicotinamide adenine dinucleotide - reduced + Oxaloacetate in the cytosol. Malate dehydrogenase (EC 1.1.1.299, 1.1.1.37), encoded by k141_55_121.
- 2-Oxoglutarate + H+ => CO2 + Succinic semialdehyde in the cytosol. 2 oxoglutarate decarboxylase (EC 4.1.1.71), encoded by k141_54_172 or k141_55_183.
- Flavin adenine dinucleotide reduced + Fumarate => Flavin adenine dinucleotide oxidized + Succinate in the cytosol. Succinate dehydrogenase (EC 1.3.5.1), encoded by k141_22_58.

Genes: k141_61_49, k141_61_50, k141_20_8, k141_22_58, k141_55_121, k141_54_172, k141_55_183

Subsystem: Citric Acid Cycle